Threonine and Lysine Metabolism in an organism or community that the file does not name
Subsystem of iG2583_1286 (pascalaldo/bigg_models_data), a genome-scale metabolic model of an organism or community that the file does not name. It holds 17 reactions and 17 genes.
The model file names no subsystems; reactions are grouped by the subsystem or pathway that their identifiers have in BiGG, VMH, KEGG or MetaCyc, so a group may be only a fragment of its pathway.

reaction | equation | compartment | EC | gene rule | PMID
ASPK: aspartate kinase | L-Aspartate + ATP <-> 4-Phospho-L-aspartate + ADP | cytosol | 2.7.2.4 | G2583_0002 or G2583_4752 or G2583_4849 | -
ASAD: aspartate-semialdehyde dehydrogenase | L-Aspartate 4-semialdehyde + NADP+ + Phosphate <-> 4-Phospho-L-aspartate + H+ + NADPH | cytosol | 1.2.1.11 | G2583_4134 | -
ATHRDHr: L-allo-threonine dehydrogenase | L-Allo-threonine + NADP+ <-> L-2-Amino-3-oxobutanoate + H+ + NADPH | cytosol | 1.1.1.381 | G2583_1906 | -
AOBUTDs: L-2-amino-3-oxobutanoate decarboxylation (spontaneous) | L-2-Amino-3-oxobutanoate + H+ -> Aminoacetone + CO2 | cytosol | 1.1.1.381 | none (spontaneous) | -
APPLDHr: aminopropanol dehydrogenase reversible | Aminoacetone + H+ + NADH <-> 1-Aminopropan-2-ol + NAD+ | cytosol | 1.1.1.75, 2.3.1.37 | G2583_4757 | -
HSDy: homoserine dehydrogenase (NADPH) | L-Homoserine + NADP+ <-> L-Aspartate 4-semialdehyde + H+ + NADPH | cytosol | 1.1.1.3 | G2583_4752 or G2583_0002 | -
DHDPS: dihydrodipicolinate synthase | L-Aspartate 4-semialdehyde + Pyruvate -> 2,3-Dihydrodipicolinate + 2 H2O + H+ | cytosol | - | G2583_3001 | -
DHDPRy: dihydrodipicolinate reductase (NADPH) | 2,3-Dihydrodipicolinate + H+ + NADPH -> NADP+ + 2,3,4,5-Tetrahydrodipicolinate | cytosol | 1.3.1.26 | G2583_0032 | -
THDPS: tetrahydrodipicolinate succinylase | H2O + Succinyl-CoA + 2,3,4,5-Tetrahydrodipicolinate -> CoA + N-Succinyl-2-L-amino-6-oxoheptanedioate | cytosol | 2.3.1.117 | G2583_0168 | -
SDPTA: succinyldiaminopimelate transaminase | 2-Oxoglutarate + N-Succinyl-LL-2,6-diaminoheptanedioate <-> L-Glutamate + N-Succinyl-2-L-amino-6-oxoheptanedioate | cytosol | 2.6.1.17 | G2583_4065 | -
HSK: homoserine kinase | ATP + L-Homoserine -> ADP + H+ + O-Phospho-L-homoserine | cytosol | 2.7.1.39 | G2583_0003 | -
THRS: threonine synthase | H2O + O-Phospho-L-homoserine -> Phosphate + L-Threonine | cytosol | 4.2.3.1 | G2583_0004 | -
PTHRpp: phospho-L-threonine phosphatase (periplasmic) | H2O + L-Threonine O-3-phosphate -> Phosphate + L-Threonine | periplasm | 3.1.3 | G2583_4880 | -
SDPDS: succinyl-diaminopimelate desuccinylase | H2O + N-Succinyl-LL-2,6-diaminoheptanedioate -> LL-2,6-Diaminoheptanedioate + Succinate | cytosol | 3.5.1.18 | G2583_2994 | -
DAPE: diaminopimelate epimerase | LL-2,6-Diaminoheptanedioate <-> meso-2,6-Diaminoheptanedioate | cytosol | 5.1.1.7 | G2583_4606 | -
DAPDC: diaminopimelate decarboxylase | meso-2,6-Diaminoheptanedioate + H+ -> CO2 + L-Lysine | cytosol | 4.1.1.20 | G2583_3495 | -
LYSDC: lysine decarboxylase | H+ + L-Lysine -> 1,5-Diaminopentane + CO2 | cytosol | 4.1.1.18 | G2583_0189 | -

Genes: G2583_4757, G2583_4134, G2583_0002, G2583_4752, G2583_4849, G2583_1906, G2583_3495, G2583_4606, G2583_0032, G2583_3001, G2583_0003, G2583_0189, G2583_4880, G2583_2994, G2583_4065, G2583_0168, G2583_0004